A KEGG organism pathway
Organism: Saccharolobus islandicus L.S.2.15 (Prokaryotes > Archaea > Thermoproteota > Saccharolobus)
Derived from the reference map by orthology, which does not show that the pathway is active here.

Reactions
D-Glucose 1-phosphate => dTDP-glucose. dTTP + D-Glucose 1-phosphate <=> Diphosphate + dTDP-glucose (R02328, EC 2.7.7.24). Catalysed by glucose-1-phosphate thymidylyltransferase: LS215_1052, LS215_1864; UDP-N-acetylglucosamine diphosphorylase / glucose-1-phosphate thymidylyltransferase / UDP-N-acetylgalactosamine diphosphorylase / glucosamine-1-phosphate N-acetyltransferase / galactosamine-1-phosphate N-acetyltransferase: LS215_1492.
dTDP-glucose => dTDP-4-oxo-6-deoxy-D-glucose. dTDP-glucose <=> dTDP-4-oxo-6-deoxy-D-glucose + H2O (R06513, EC 4.2.1.46). Catalysed by dTDP-glucose 4,6-dehydratase: LS215_1053.

Compounds on the reference map, across all species
D-Glucose 1-phosphate; dTDP-glucose; dTDP-4-amino-4,6-dideoxy-D-glucose; Acarbose; dTDP-4-oxo-6-deoxy-D-glucose; Validamycin A; 2-epi-5-epi-Valiolone; 2-epi-5-epi-Valiolone 7-phosphate; 5-epi-Valiolone 7-phosphate; 5-epi-Valiolone; 2-Keto-5-epi-valiolone; Valienone; Valienone 7-phosphate; Salbostatin; Cetoniacytone A; Validoxylamine A; alpha-D-Sedoheptulopyranose 7-phosphate; Acarbose 7IV-phosphate; 5-epi-Valiolol 7-phosphate; 1-epi-Valienol 7-phosphate; 1,7-Diphospho-1-epi-valienol; NDP-1-epi-valienol 7-phosphate; dTDP-acarviose-7-phosphate; 1-epi-Valienol 1-phosphate; NDP-1-epi-valienol; Salbostatin 6'-phosphate; Validamine 7-phosphate; Validone 7-phosphate; Validoxylamine A 7'-phosphate; 2-Amino-5-epi-valiolone; 2-Aminovalienone; Cetoniacytone B; Validamycin B; Valienol 1-phosphate; GDP-valienol; Valienol 7-phosphate

Name of this pathway: Acarbose and validamycin biosynthesis - Saccharolobus islandicus L.S.2.15
KEGG pathway sis00525
Class: Metabolism > Biosynthesis of other secondary metabolites

Related pathways
Pentose phosphate pathway; Amino sugar and nucleotide sugar metabolism
